Pathway: Nucleotide metabolism - Streptococcus suis ST3 (serotype 3)
KEGG pathway sst01232
Organism: Streptococcus suis ST3 (serotype 3) (Prokaryotes > Bacteria > Bacilli > Streptococcus)
Projected from a reference pathway through KEGG orthologs, so not all of it need apply to this organism.
Class: Pathway map

## Deoxyribonucleotide biosynthesis, ADP/GDP/CDP/UDP => dATP/dGTP/dCTP/dUTP (module M00053, complete in this genome)
(1) ADP => dADP. dADP + Thioredoxin disulfide + H2O <=> Thioredoxin + ADP (R02017, EC 1.17.4.1). Catalysed by ribonucleoside-diphosphate reductase alpha chain: SSUST3_1221; ribonucleoside-diphosphate reductase beta chain: nrdF (SSUST3_1222).
(2) dADP <=> dATP. ATP + dADP <=> ADP + dATP (R01137, EC 2.7.4.6). Catalysed by nucleoside-diphosphate kinase: ndk (SSUST3_0975).
(3) New starting compound: GDP => dGDP. dGDP + Thioredoxin disulfide + H2O <=> GDP + Thioredoxin (R02019, EC 1.17.4.1). Catalysed by ribonucleoside-diphosphate reductase alpha chain: SSUST3_1221; ribonucleoside-diphosphate reductase beta chain: nrdF.
(4) dGDP <=> dGTP. ATP + dGDP <=> ADP + dGTP (R01857, EC 2.7.4.6). Catalysed by nucleoside-diphosphate kinase: ndk.
(5) New starting compound: CDP => dCDP. dCDP + Thioredoxin disulfide + H2O <=> Thioredoxin + CDP (R02024, EC 1.17.4.1). Catalysed by ribonucleoside-diphosphate reductase alpha chain: SSUST3_1221; ribonucleoside-diphosphate reductase beta chain: nrdF.
(6) dCDP <=> dCTP. ATP + dCDP <=> ADP + dCTP (R02326, EC 2.7.4.6). Catalysed by nucleoside-diphosphate kinase: ndk.
(7) New starting compound: UDP <=> dUDP. dUDP + Thioredoxin disulfide + H2O <=> Thioredoxin + UDP (R02018, EC 1.17.4.1). Catalysed by ribonucleoside-diphosphate reductase alpha chain: SSUST3_1221; ribonucleoside-diphosphate reductase beta chain: nrdF.
(8) dUDP <=> dUTP. ATP + dUDP <=> ADP + dUTP (R02331, EC 2.7.4.6). Catalysed by nucleoside-diphosphate kinase: ndk.

## Pyrimidine deoxyribonucleotide biosynthesis, UDP => dTTP (module M00938, complete in this genome)
(1) UDP <=> dUDP. Reaction R02018 (SSUST3_1221, nrdF), as in step 7 of module M00053.
(2) dUDP <=> dUTP. Reaction R02331 (ndk), as in step 8 of module M00053.
(3) dUTP => dUMP. dUTP + H2O <=> dUMP + Diphosphate (R02100, EC 3.6.1.23). Catalysed by dUTP diphosphatase: SSUST3_1883.
(4) dUMP => dTMP. dUMP + 5,10-Methylenetetrahydrofolate <=> Dihydrofolate + dTMP (R02101, EC 2.1.1.45). Catalysed by thymidylate synthase: thyA (SSUST3_0970).
(5) dTMP => dTDP. ATP + dTMP <=> ADP + dTDP (R02094, EC 2.7.4.9). Catalysed by dTMP kinase: SSUST3_0822.
(6) dTDP <=> dTTP. ATP + dTDP <=> ADP + dTTP (R02093, EC 2.7.4.6). Catalysed by nucleoside-diphosphate kinase: ndk.

## Guanine ribonucleotide biosynthesis, IMP => GDP,GTP (module M00050, complete in this genome)
(1) IMP => Xanthosine 5'-phosphate. IMP + NAD+ + H2O <=> Xanthosine 5'-phosphate + NADH + H+ (R01130, EC 1.1.1.205). Catalysed by IMP dehydrogenase: SSUST3_2021.
(2) Xanthosine 5'-phosphate => GMP. ATP + Xanthosine 5'-phosphate + Ammonia <=> AMP + Diphosphate + GMP (R01230, EC 6.3.5.2). Catalysed by GMP synthase (glutamine-hydrolysing): guaA (SSUST3_0996). Alternatively: ATP + Xanthosine 5'-phosphate + L-Glutamine + H2O <=> AMP + Diphosphate + GMP + L-Glutamate (R01231, EC 6.3.5.2). Catalysed by GMP synthase (glutamine-hydrolysing): guaA.
(3) GMP <=> GDP. ATP + GMP <=> ADP + GDP (R00332, EC 2.7.4.8). Catalysed by guanylate kinase: gmk (SSUST3_0417).
(4) GDP <=> GTP. ATP + GDP <=> ADP + GTP (R00330, EC 2.7.4.6). Catalysed by nucleoside-diphosphate kinase: ndk.

## Pyrimidine ribonucleotide biosynthesis, UMP => UDP/UTP,CDP/CTP (module M00052, complete in this genome)
(1) UMP <=> UDP. ATP + UMP <=> ADP + UDP (R00158, EC 2.7.4.22). Catalysed by uridylate kinase: pyrH (SSUST3_0659).
(2) UDP <=> UTP. ATP + UDP <=> ADP + UTP (R00156, EC 2.7.4.6). Catalysed by nucleoside-diphosphate kinase: ndk.
(3) UTP => CTP. ATP + UTP + Ammonia <=> ADP + Orthophosphate + CTP (R00571, EC 6.3.4.2). Catalysed by CTP synthase: pyrG (SSUST3_0346). Alternatively: ATP + UTP + L-Glutamine + H2O <=> ADP + Orthophosphate + CTP + L-Glutamate (R00573, EC 6.3.4.2). Catalysed by CTP synthase: pyrG.
(4) CTP <=> CDP. ATP + CDP <=> ADP + CTP (R00570, EC 2.7.4.6). Catalysed by nucleoside-diphosphate kinase: ndk.

## Adenine ribonucleotide biosynthesis, IMP => ADP,ATP (module M00049, complete in this genome)
(1) IMP => N6-(1,2-Dicarboxyethyl)-AMP. GTP + IMP + L-Aspartate <=> GDP + Orthophosphate + N6-(1,2-Dicarboxyethyl)-AMP (R01135, EC 6.3.4.4). Catalysed by adenylosuccinate synthase: SSUST3_1806.
(2) N6-(1,2-Dicarboxyethyl)-AMP => AMP. N6-(1,2-Dicarboxyethyl)-AMP <=> Fumarate + AMP (R01083, EC 4.3.2.2). Catalysed by adenylosuccinate lyase: purB (SSUST3_0043).
(3) AMP <=> ADP. ATP + AMP <=> 2 ADP (R00127, EC 2.7.4.3). Catalysed by adenylate kinase: adk (SSUST3_0097).
(4) ADP <=> ATP. ATP + NDP <=> ADP + Nucleoside triphosphate (R00331, EC 2.7.4.6). Catalysed by nucleoside-diphosphate kinase: ndk.

## Adenine ribonucleotide degradation, AMP => Urate (module M00958, partly present)
(1) AMP => IMP. Reaction R00181. No gene is listed for this step.
(2) IMP => Inosine. IMP + H2O <=> Inosine + Orthophosphate (R01126, EC 3.1.3.5). Catalysed by 5'-nucleotidase: SSUST3_1382; 2',3'-cyclic-nucleotide 2'-phosphodiesterase / 3'-nucleotidase / 5'-nucleotidase: sntC (SSUST3_1037); 5'-nucleotidase / UDP-sugar diphosphatase: SSUST3_1947.
(3) From the substrate of step 1: AMP => Adenosine. AMP + H2O <=> Adenosine + Orthophosphate (R00183, EC 3.1.3.5). Catalysed by 5'-nucleotidase: SSUST3_1382; 2',3'-cyclic-nucleotide 2'-phosphodiesterase / 3'-nucleotidase / 5'-nucleotidase: sntC; 5'-nucleotidase / UDP-sugar diphosphatase: SSUST3_1947.
(4) Adenosine => Inosine. Adenosine + H2O <=> Inosine + Ammonia (R01560, EC 3.5.4.4). Catalysed by adenosine deaminase: SSUST3_1287.
(5) Inosine <=> Hypoxanthine. Inosine + Orthophosphate <=> Hypoxanthine + alpha-D-Ribose 1-phosphate (R01863, EC 2.4.2.1). Catalysed by purine-nucleoside phosphorylase: SSUST3_1310; purine-nucleoside phosphorylase: deoD (SSUST3_1309).
(6) Hypoxanthine => Xanthine. Reaction R01768 or R01769. No gene is listed for this step.
(7) Xanthine => Urate. Reaction R02103 or R02107. No gene is listed for this step.

## Guanine ribonucleotide degradation, GMP => Urate (module M00959, partly present)
(1) GMP => Guanosine. GMP + H2O <=> Guanosine + Orthophosphate (R01227, EC 3.1.3.5). Catalysed by 5'-nucleotidase: SSUST3_1382; 2',3'-cyclic-nucleotide 2'-phosphodiesterase / 3'-nucleotidase / 5'-nucleotidase: sntC; 5'-nucleotidase / UDP-sugar diphosphatase: SSUST3_1947.
(2) Guanosine <=> Guanine. Guanosine + Orthophosphate <=> Guanine + alpha-D-Ribose 1-phosphate (R02147, EC 2.4.2.1). Catalysed by purine-nucleoside phosphorylase: SSUST3_1310; purine-nucleoside phosphorylase: deoD.
(3) Guanine => Xanthine. Reaction R01676. No gene is listed for this step.
(4) Xanthine => Urate. Reaction R02103 or R02107. No gene is listed for this step.

## Further reactions
  Adenine <=> AMP. AMP + Diphosphate <=> Adenine + 5-Phospho-alpha-D-ribose 1-diphosphate (R00190, EC 2.4.2.7). Catalysed by adenine phosphoribosyltransferase: SSUST3_0679.
  Hypoxanthine => IMP. IMP + Diphosphate <=> Hypoxanthine + 5-Phospho-alpha-D-ribose 1-diphosphate (R01132, EC 2.4.2.8). Catalysed by hypoxanthine phosphoribosyltransferase: hpt (SSUST3_0014).
  GMP => IMP. IMP + Ammonia + NADP+ <=> GMP + NADPH + H+ (R01134, EC 1.7.1.7). Catalysed by GMP reductase: SSUST3_0952.
  dGMP => Deoxyguanosine. dGMP + H2O <=> Deoxyguanosine + Orthophosphate (R01968, EC 3.1.3.5). Catalysed by 5'-nucleotidase: SSUST3_1382; 2',3'-cyclic-nucleotide 2'-phosphodiesterase / 3'-nucleotidase / 5'-nucleotidase: sntC; 5'-nucleotidase / UDP-sugar diphosphatase: SSUST3_1947.
  Deoxyguanosine <=> Guanine. Deoxyguanosine + Orthophosphate <=> Guanine + 2-Deoxy-D-ribose 1-phosphate (R01969, EC 2.4.2.1). Catalysed by purine-nucleoside phosphorylase: SSUST3_1310; purine-nucleoside phosphorylase: deoD.
  Guanine => GMP. GMP + Diphosphate <=> Guanine + 5-Phospho-alpha-D-ribose 1-diphosphate (R01229, EC 2.4.2.8). Catalysed by hypoxanthine phosphoribosyltransferase: hpt.
  dGMP <=> dGDP. ATP + dGMP <=> ADP + dGDP (R02090, EC 2.7.4.8). Catalysed by guanylate kinase: gmk.
  Uracil => UMP. UMP + Diphosphate <=> Uracil + 5-Phospho-alpha-D-ribose 1-diphosphate (R00966, EC 2.4.2.9). Catalysed by uracil phosphoribosyltransferase: upp (SSUST3_1394); pyrimidine operon attenuation protein / uracil phosphoribosyltransferase: pyrR (SSUST3_0925).
  UMP => Uridine. UMP + H2O <=> Uridine + Orthophosphate (R00963, EC 3.1.3.5, 3.1.3.-). Catalysed by 5'-nucleotidase: SSUST3_1382; 2',3'-cyclic-nucleotide 2'-phosphodiesterase / 3'-nucleotidase / 5'-nucleotidase: sntC; 5'-nucleotidase / UDP-sugar diphosphatase: SSUST3_1947; pyrimidine 5'-nucleotidase: SSUST3_0882.
  Uridine => UMP. ATP + Uridine <=> ADP + UMP (R00964, EC 2.7.1.48). Catalysed by uridine kinase: SSUST3_1479.
  Uridine => UMP. GTP + Uridine <=> GDP + UMP (R00968, EC 2.7.1.48). Catalysed by uridine kinase: SSUST3_1479.
  Uridine <=> Uracil. Uridine + Orthophosphate <=> Uracil + alpha-D-Ribose 1-phosphate (R01876, EC 2.4.2.2). Catalysed by pyrimidine-nucleoside phosphorylase: deoA (SSUST3_1116).
  CMP => Cytidine. CMP + H2O <=> Cytidine + Orthophosphate (R00511, EC 3.1.3.5, 3.1.3.-). Catalysed by 5'-nucleotidase: SSUST3_1382; 2',3'-cyclic-nucleotide 2'-phosphodiesterase / 3'-nucleotidase / 5'-nucleotidase: sntC; 5'-nucleotidase / UDP-sugar diphosphatase: SSUST3_1947; pyrimidine 5'-nucleotidase: SSUST3_0882.
  Cytidine => CMP. ATP + Cytidine <=> ADP + CMP (R00513, EC 2.7.1.48). Catalysed by uridine kinase: SSUST3_1479.
  CMP <=> CDP. ATP + CMP <=> ADP + CDP (R00512, EC 2.7.4.25). Catalysed by CMP/dCMP kinase: cmk (SSUST3_0713).
  Cytidine => CMP. GTP + Cytidine <=> GDP + CMP (R00517, EC 2.7.1.48). Catalysed by uridine kinase: SSUST3_1479.
  Cytidine => Uridine. Cytidine + H2O <=> Uridine + Ammonia (R01878, EC 3.5.4.5). Catalysed by cytidine deaminase: SSUST3_1114, SSUST3_1248.
  Cytidine <=> Cytosine. Cytidine + Orthophosphate <=> Cytosine + alpha-D-Ribose 1-phosphate (R02296, EC 2.4.2.2). Catalysed by pyrimidine-nucleoside phosphorylase: deoA.
  dCMP => dUMP. dCMP + H2O <=> dUMP + Ammonia (R01663, EC 3.5.4.12). Catalysed by dCMP deaminase: SSUST3_1467.
  dUMP => dUDP. ATP + dUMP <=> ADP + dUDP (R02098, EC 2.7.4.9). Catalysed by dTMP kinase: SSUST3_0822.
  dUMP => Deoxyuridine. dUMP + H2O <=> Deoxyuridine + Orthophosphate (R02102, EC 3.1.3.5, 3.1.3.-). Catalysed by 5'-nucleotidase: SSUST3_1382; 2',3'-cyclic-nucleotide 2'-phosphodiesterase / 3'-nucleotidase / 5'-nucleotidase: sntC; 5'-nucleotidase / UDP-sugar diphosphatase: SSUST3_1947; pyrimidine 5'-nucleotidase: SSUST3_0882.
  Deoxyuridine => dUMP. ATP + Deoxyuridine <=> ADP + dUMP (R02099, EC 2.7.1.21). Catalysed by thymidine kinase: tdk (SSUST3_0981).
  dCMP => Deoxycytidine. dCMP + H2O <=> Deoxycytidine + Orthophosphate (R01664, EC 3.1.3.5, 3.1.3.-). Catalysed by 5'-nucleotidase: SSUST3_1382; 2',3'-cyclic-nucleotide 2'-phosphodiesterase / 3'-nucleotidase / 5'-nucleotidase: sntC; 5'-nucleotidase / UDP-sugar diphosphatase: SSUST3_1947; pyrimidine 5'-nucleotidase: SSUST3_0882.
  dCMP <=> dCDP. ATP + dCMP <=> ADP + dCDP (R01665, EC 2.7.4.25). Catalysed by CMP/dCMP kinase: cmk.
  Deoxycytidine => Deoxyuridine. Deoxycytidine + H2O <=> Deoxyuridine + Ammonia (R02485, EC 3.5.4.5). Catalysed by cytidine deaminase: SSUST3_1114, SSUST3_1248.
  dTMP => Thymidine. dTMP + H2O <=> Thymidine + Orthophosphate (R01569, EC 3.1.3.5, 3.1.3.-). Catalysed by 5'-nucleotidase: SSUST3_1382; 2',3'-cyclic-nucleotide 2'-phosphodiesterase / 3'-nucleotidase / 5'-nucleotidase: sntC; 5'-nucleotidase / UDP-sugar diphosphatase: SSUST3_1947; pyrimidine 5'-nucleotidase: SSUST3_0882.
  Thymidine => dTMP. ATP + Thymidine <=> ADP + dTMP (R01567, EC 2.7.1.21). Catalysed by thymidine kinase: tdk.
  Thymidine <=> Thymine. Thymidine + Orthophosphate <=> Thymine + 2-Deoxy-D-ribose 1-phosphate (R01570, EC 2.4.2.2). Catalysed by pyrimidine-nucleoside phosphorylase: deoA.
  dTTP => dTMP. dTTP + H2O <=> dTMP + Diphosphate (R11323, EC 3.6.1.-). Catalysed by nucleoside triphosphate pyrophosphatase: SSUST3_1036.
  Adenosine <=> Adenine. Adenosine + Orthophosphate <=> Adenine + alpha-D-Ribose 1-phosphate (R01561, EC 2.4.2.1). Catalysed by purine-nucleoside phosphorylase: SSUST3_1310; purine-nucleoside phosphorylase: deoD.
  Xanthine => Xanthosine 5'-phosphate. Xanthosine 5'-phosphate + Diphosphate <=> Xanthine + 5-Phospho-alpha-D-ribose 1-diphosphate (R02142, EC 2.4.2.8). Catalysed by hypoxanthine phosphoribosyltransferase: hpt.
  Xanthosine 5'-phosphate => Xanthosine. Xanthosine 5'-phosphate + H2O <=> Xanthosine + Orthophosphate (R02719, EC 3.1.3.5). Catalysed by 5'-nucleotidase: SSUST3_1382; 2',3'-cyclic-nucleotide 2'-phosphodiesterase / 3'-nucleotidase / 5'-nucleotidase: sntC; 5'-nucleotidase / UDP-sugar diphosphatase: SSUST3_1947.
  Xanthosine <=> Xanthine. Xanthosine + Orthophosphate <=> Xanthine + alpha-D-Ribose 1-phosphate (R02297, EC 2.4.2.1). Catalysed by purine-nucleoside phosphorylase: SSUST3_1310; purine-nucleoside phosphorylase: deoD.
  ATP => dATP. ATP + Formate <=> dATP + CO2 + H2O (R11634, EC 1.1.98.6). Catalysed by ribonucleoside-triphosphate reductase (formate): nrdD (SSUST3_1949).
  GTP => dGTP. GTP + Formate <=> dGTP + CO2 + H2O (R11633, EC 1.1.98.6). Catalysed by ribonucleoside-triphosphate reductase (formate): nrdD.
  UTP => UMP. UTP + H2O <=> UMP + Diphosphate (R00662, EC 3.6.1.-). Catalysed by nucleoside triphosphate pyrophosphatase: SSUST3_1036.
  UTP => dUTP. UTP + Formate <=> dUTP + CO2 + H2O (R11635, EC 1.1.98.6). Catalysed by ribonucleoside-triphosphate reductase (formate): nrdD.
  CTP => CMP. CTP + H2O <=> CMP + Diphosphate (R00515, EC 3.6.1.-). Catalysed by nucleoside triphosphate pyrophosphatase: SSUST3_1036.
  CTP => dCTP. CTP + Formate <=> dCTP + CO2 + H2O (R11636, EC 1.1.98.6). Catalysed by ribonucleoside-triphosphate reductase (formate): nrdD.
  XTP => Xanthosine 5'-phosphate. XTP + H2O <=> Xanthosine 5'-phosphate + Diphosphate (R02720, EC 3.6.1.66). Catalysed by XTP/dITP diphosphohydrolase: SSUST3_1550.
  dIDP <=> dITP. ATP + dIDP <=> ADP + dITP (R03530, EC 2.7.4.6). Catalysed by nucleoside-diphosphate kinase: ndk.
  dITP => 2'-Deoxyinosine 5'-phosphate. dITP + H2O <=> 2'-Deoxyinosine 5'-phosphate + Diphosphate (R03531, EC 3.6.1.66). Catalysed by XTP/dITP diphosphohydrolase: SSUST3_1550.
  2'-Deoxyinosine 5'-phosphate => Deoxyinosine. 2'-Deoxyinosine 5'-phosphate + H2O <=> Deoxyinosine + Orthophosphate (R12958, EC 3.1.3.5). Catalysed by 5'-nucleotidase: SSUST3_1382; 2',3'-cyclic-nucleotide 2'-phosphodiesterase / 3'-nucleotidase / 5'-nucleotidase: sntC; 5'-nucleotidase / UDP-sugar diphosphatase: SSUST3_1947.
  Deoxyinosine <=> Hypoxanthine. Deoxyinosine + Orthophosphate <=> Hypoxanthine + 2-Deoxy-D-ribose 1-phosphate (R02748, EC 2.4.2.1). Catalysed by purine-nucleoside phosphorylase: SSUST3_1310; purine-nucleoside phosphorylase: deoD.
  IDP <=> ITP. ATP + IDP <=> ADP + ITP (R00722, EC 2.7.4.6). Catalysed by nucleoside-diphosphate kinase: ndk.
  dAMP <=> dADP. ATP + dAMP <=> ADP + dADP (R01547, EC 2.7.4.3). Catalysed by adenylate kinase: adk.
  dAMP => Deoxyadenosine. dAMP + H2O <=> Deoxyadenosine + Orthophosphate (R02088, EC 3.1.3.5). Catalysed by 5'-nucleotidase: SSUST3_1382; 2',3'-cyclic-nucleotide 2'-phosphodiesterase / 3'-nucleotidase / 5'-nucleotidase: sntC; 5'-nucleotidase / UDP-sugar diphosphatase: SSUST3_1947.
  Deoxyadenosine => Deoxyinosine. Deoxyadenosine + H2O <=> Deoxyinosine + Ammonia (R02556, EC 3.5.4.4). Catalysed by adenosine deaminase: SSUST3_1287.
  Deoxyadenosine <=> Adenine. Deoxyadenosine + Orthophosphate <=> Adenine + 2-Deoxy-D-ribose 1-phosphate (R02557, EC 2.4.2.1). Catalysed by purine-nucleoside phosphorylase: SSUST3_1310; purine-nucleoside phosphorylase: deoD.

## Modules complete in this genome
  Adenine ribonucleotide biosynthesis, IMP => ADP,ATP (M00049)
  Guanine ribonucleotide biosynthesis, IMP => GDP,GTP (M00050)
  Pyrimidine ribonucleotide biosynthesis, UMP => UDP/UTP,CDP/CTP (M00052)
  Deoxyribonucleotide biosynthesis, ADP/GDP/CDP/UDP => dATP/dGTP/dCTP/dUTP (M00053)
  Pyrimidine deoxyribonucleotide biosynthesis, UDP => dTTP (M00938)
